Cysteine and methionine metabolism in Homo sapiens
Subsystem of blankName (saracardoso/Metabolic_Models), a genome-scale metabolic model of Homo sapiens. It holds 40 reactions and 39 genes.

1. MAR03877, EC 3.3.1.1
   H2O + SAH -> adenosine + homocysteine  (cytosol)
   Genes: AHCY or AHCYL2 or AHCYL1
   Evidence: PMID 8093102

2. MAR03879, EC 4.2.1.22
   homocysteine + serine -> H2O + L-cystathionine  (cytosol)
   Genes: CBS
   Evidence: PMID 681363

3. MAR03881, EC 4.4.1.1
   H2O + L-cystathionine -> 2-oxobutyrate + cysteine + H+ + NH3  (cytosol)
   Genes: CTH
   Evidence: PMID 10212249, 629532 Closed in the default model.

4. MAR03912, EC 2.6.1.1, 2.6.1.3
   AKG + cysteine <-> glutamate + mercaptopyruvate  (cytosol)
   Genes: GOT1 or GOT2
   Evidence: PMID 7426616, 7719646

5. MAR05391, EC 2.6.1.5
   4-methylthio-2-oxobutanoic acid + glutamate -> AKG + methionine  (cytosol)
   Genes: TAT

6. MAR08066, EC 2.6.1.1, 2.6.1.3
   3-sulfopyruvate + glutamate <-> AKG + L-cysteate  (cytosol)
   Genes: GOT1 or GOT2

7. MAR03875, EC 2.5.1.6
   ATP + H2O + methionine -> Pi + PPi + SAM  (cytosol)
   Genes: MAT2B or MAT1A or MAT2A
   Evidence: PMID 7213623

8. MAR05390, EC 1.4.3.2
   H2O + methionine + O2 -> 4-methylthio-2-oxobutanoic acid + H+ + H2O2 + NH3  (cytosol)
   Genes: IL4I1 Closed in the default model.

9. Methionine Transaminase, EC 3.1.1.3
   methionine + pyruvate -> alanine + 4-Methyl-Thio-Oxo-Butyrate  (cytosol)
   Evidence: PMID 1770796, 3689352, 7848263, 619045 Closed in the default model.

10. Methionine Decarboxylase, EC 3.1.1.3
   H+ + 4-Methyl-Thio-Oxo-Butyrate -> CO2 + 3-Methyl-Thio-Propionate  (cytosol)
   Evidence: PMID 100496, 619045 Closed in the default model.

11. MAR03928, EC 2.8.1.2
   H+ + mercaptopyruvate + sulfite -> H2S2O3 + pyruvate  (cytosol)
   Genes: MPST or TST
   Evidence: PMID 1953758, 851908 Closed in the default model.

12. L-Cysteine L-Homocysteine-Lyase (Deaminating), EC 4.4.1.1
   cysteine + H2O <-> H+ + H2S + NH4+ + pyruvate  (cytosol)
   Genes: CTH
   Evidence: PMID 10212249, 629532

13. MAR04323, EC 4.2.1.22
   H+ + H2S + serine -> cysteine + H2O  (cytosol)
   Genes: CBS
   Evidence: PMID 681363 Closed in the default model.

14. MAR03995, EC 1.8.1.9
   cystine + H+ + NADPH <-> 2 cysteine + NADP+  (cytosol)
   Genes: ATG9B or TXNRD2 or TXNRD3 or TXNRD1
   Evidence: PMID 18042542

15. MAR04302, EC 4.4.1.1, 4.4.1.8
   cysteine + H2O -> 2 H+ + H2S + NH3 + pyruvate  (cytosol)
   Genes: CTH
   Evidence: PMID 10212249, 629532 Closed in the default model.

16. MAR08685
   3-mercaptolactate + cysteine + NAD+ -> 3-mercaptolactate-cysteine-disulfide + H+ + NADH  (cytosol) Closed in the default model.

17. Formation of Sulfocysteine
   cysteine + H+ + sulfite -> S-Sulfo-L-Cysteine  (cytosol)
   Evidence: PMID 2621485 Closed in the default model.

18. MAR06515, EC 2.8.1.2
   mercaptopyruvate + sulfite -> pyruvate + thiosulfate  (cytosol)
   Genes: MPST or TST

19. MAR06518, EC 2.8.1.2
   hydrogen-cyanide + mercaptopyruvate -> H+ + pyruvate + thiocyanate  (cytosol)
   Genes: MPST or TST

20. MAR03917, EC 2.1.1.13
   5-methyl-THF + homocysteine -> H+ + methionine + THF  (cytosol)
   Genes: MTR
   Evidence: PMID 7961628, 9013615

21. MAR03920, EC 3.1.1.2
   H2O + homocysteine-thiolactone <-> H+ + homocysteine  (cytosol)
   Genes: PON1 or PON3 or PON2
   Evidence: PMID 12234471, 11226414

22. Formation of Homocystine
   2 GSH + L-Homocystine <-> GSSG + 2 homocysteine  (cytosol)
   Evidence: PMID 6808450, 24302617

23. MAR03919, EC 3.5.1.14
   H2O + N-acetylmethionine -> acetate + methionine  (cytosol)
   Genes: ABHD14A-ACY1 or ACY1
   Evidence: PMID 9518469 Closed in the default model.

24. MAR03996, EC 1.8.1.6
   cystine + H+ + NADH -> 2 cysteine + NAD+  (cytosol) Closed in the default model.

25. MAR05381
   PAPS + thioredoxin -> 2 H+ + oxidized thioredoxin + PAP + sulfite  (cytosol)
   Genes: SULT1A3 Closed in the default model.

26. MAR05385, EC 5.3.1.23
   methylthioribose-1p -> S-methyl-5-thio-D-ribulose-1-phosphate  (cytosol)
   Genes: MRI1

27. MAR05386, EC 4.2.1.109
   S-methyl-5-thio-D-ribulose-1-phosphate -> 2,3-diketo-5-methylthiopentyl-1-phosphate + H2O  (cytosol)
   Genes: APIP

28. Acireductone Synthase, EC 3.1.3.77
   2,3-diketo-5-methylthiopentyl-1-phosphate + H2O -> 1,2-dihydroxy-5-(methylthio)pent-1-en-3-one + Pi  (cytosol)
   Genes: ENOPH1
   Evidence: PMID 21749716

29. Acireductone Dixoygenase 1, EC 1.13.11.54
   1,2-dihydroxy-5-(methylthio)pent-1-en-3-one + O2 -> 4-methylthio-2-oxobutanoic acid + formate + 2 H+  (cytosol)
   Genes: ADI1
   Evidence: PMID 21749716

30. MAR05418, EC 2.3.1.1
   CoA + H+ + N-acetylmethionine -> acetyl-CoA + methionine  (mitochondria)
   Genes: NAGS
   Evidence: PMID 12594532, 12459178 Closed in the default model.

31. MAR05419, EC 2.3.1.1
   CoA + H+ + N-acetyl-L-cysteine <-> acetyl-CoA + cysteine  (mitochondria)
   Genes: NAGS
   Evidence: PMID 8898873, 7126172

32. MAR06519, EC 1.1.1.27
   3-mercaptolactate + NAD+ -> H+ + mercaptopyruvate + NADH  (cytosol)
   Genes: LDHB or UEVLD or LDHC or LDHAL6A or LDHAL6B Closed in the default model.

33. MAR06520, EC 2.8.1.1
   hydrogen-cyanide + thiosulfate -> H+ + sulfite + thiocyanate  (mitochondria)
   Genes: MPST or TST
   Evidence: PMID 1953758, 9070219 Closed in the default model.

34. MAR04189, EC 1.8.3.1
   H2O + O2 + sulfite -> H2O2 + sulfate  (mitochondria)
   Genes: SUOX
   Evidence: PMID 12763039, 16475804, 17459792 Closed in the default model.

35. MAR08062
   dehydroalanine + NADPH + PAPS -> L-cysteate + NADP+ + PAP  (cytosol)
   Genes: SULT1A3 Closed in the default model.

36. MAR08068, EC 1.1.1.37
   (S)-3-sulfolactate + NAD+ <-> 3-sulfopyruvate + H+ + NADH  (cytosol)
   Genes: MDH1 or MDH1B

37. MAR08069, EC 1.1.1.37
   (S)-3-sulfolactate + NAD+ <-> 3-sulfopyruvate + H+ + NADH  (mitochondria)
   Genes: MDH2

38. MAR08067, EC 2.6.1.1, 2.6.1.3
   3-sulfopyruvate + glutamate <-> AKG + L-cysteate  (mitochondria)
   Genes: GOT2

39. MAR08682
   cystine + 2 GSH -> 2 cysteine + GSSG  (cytosol) Closed in the default model.

40. Hypotaurine Oxidase, Extracellular
   O2 + 2 hypotaurine -> 2 taurine  (extracellular) Closed in the default model.

Genes: MAT2B, MAT1A, MAT2A, AHCY, AHCYL2, AHCYL1, CBS, CTH, GOT1, GOT2, MTR, ABHD14A-ACY1, ACY1, PON1, PON3, PON2, MPST, TST, ATG9B, TXNRD2, TXNRD3, TXNRD1, SUOX, SULT1A3, MRI1, APIP, ENOPH1, ADI1, IL4I1, TAT, NAGS, LDHB, UEVLD, LDHC, LDHAL6A, LDHAL6B, MDH1, MDH1B, MDH2